AGORA2 Bacteroides vulgatus ERR2221273: Pentose phosphate pathway
Organism: Bacteroides vulgatus ERR2221273
20 reactions and 18 genes.

1. Deoxyribokinase, EC 2.7.1.15
   ATP + 2-deoxy-D-ribose → 2-deoxy-D-ribose 5-phosphate(2-) + ADP + H+  (cytosol)
   Genes: ERR2221273.contigs.RAST.CDS.661

2. 2-Deoxy-D-ribose-5-phosphate acetaldehyde-lyase, EC 4.1.2.4
   2-deoxy-D-ribose 5-phosphate(2-) ⇌ Acetaldehyde + Glyceraldehyde 3-phosphate  (cytosol)
   Genes: ERR2221273.contigs.RAST.CDS.1363

3. Transaldolase, EC 2.2.1.2
   Glyceraldehyde 3-phosphate + Sedoheptulose 7-phosphate ⇌ D-Erythrose 4-phosphate + D-Fructose 6-phosphate  (cytosol)
   Genes: ERR2221273.contigs.RAST.CDS.3459

4. Sedoheptulose 1,7-bisphosphate D-glyceraldehyde-3-phosphate-lyase, EC 4.1.2.13
   Sedoheptulose 1,7-bisphosphate ⇌ Dihydroxyacetone phosphate + D-Erythrose 4-phosphate  (cytosol)
   Genes: ERR2221273.contigs.RAST.CDS.2848 or ERR2221273.contigs.RAST.CDS.3622

5. Transketolase, EC 2.2.1.1
   D-Erythrose 4-phosphate + D-xylulose 5-phosphate(2-) ⇌ D-Fructose 6-phosphate + Glyceraldehyde 3-phosphate  (cytosol)
   Genes: ERR2221273.contigs.RAST.CDS.3072 or ERR2221273.contigs.RAST.CDS.4709 or ERR2221273.contigs.RAST.CDS.4710

6. Transketolase, EC 2.2.1.1
   alpha-D-Ribose 5-phosphate + D-xylulose 5-phosphate(2-) ⇌ Glyceraldehyde 3-phosphate + Sedoheptulose 7-phosphate  (cytosol)
   Genes: ERR2221273.contigs.RAST.CDS.3072 or ERR2221273.contigs.RAST.CDS.4709 or ERR2221273.contigs.RAST.CDS.4710

7. ATPSedoheptulose 7-phosphate 1-phosphotransferase, EC 2.7.1.11
   ATP + Sedoheptulose 7-phosphate → ADP + H+ + Sedoheptulose 1,7-bisphosphate  (cytosol)
   Genes: ERR2221273.contigs.RAST.CDS.3919 or ERR2221273.contigs.RAST.CDS.952

8. 2-dehydro-3-deoxy-phosphogluconate aldolase, EC 4.1.2.14
   2-Dehydro-3-deoxy-D-gluconate 6-phosphate → Glyceraldehyde 3-phosphate + Pyruvate  (cytosol)

9. beta-D-Glucose-6-phosphateNADP+ 1-oxoreductase, EC 1.1.1.49
   beta-D-glucose 6-phosphate + NADP+ ⇌ 6-phospho-D-glucono-1,5-lactone + H+ + NADPH  (cytosol)
   Genes: ERR2221273.contigs.RAST.CDS.2130

10. 6-Phosphogluconolactonase, EC 3.1.1.31
   6-phospho-D-glucono-1,5-lactone + H2O → 6-Phospho-D-gluconate + H+  (cytosol)
   Genes: ERR2221273.contigs.RAST.CDS.2131

11. Phosphogluconate Dehydrogenase, EC 1.1.1.351, 1.1.1.44
   6-Phospho-D-gluconate + NADP+ → CO2 + NADPH + D-ribulose 5-phosphate(2-)  (cytosol)
   Genes: ERR2221273.contigs.RAST.CDS.2129

12. Ribulose 5-Phosphate 3-Epimerase, EC 5.1.3.1
   D-ribulose 5-phosphate(2-) ⇌ D-xylulose 5-phosphate(2-)  (cytosol)
   Genes: ERR2221273.contigs.RAST.CDS.3387

13. Ribose-5-Phosphate Isomerase, EC 5.3.1.6
   alpha-D-Ribose 5-phosphate ⇌ D-ribulose 5-phosphate(2-)  (cytosol)
   Genes: ERR2221273.contigs.RAST.CDS.3071

14. phosphogluconate dehydrogenase, NAD-dependent
   6-Phospho-D-gluconate + NAD+ → CO2 + NADH + D-ribulose 5-phosphate(2-)  (cytosol)
   Genes: ERR2221273.contigs.RAST.CDS.2129

15. glucose 6-phosphate dehydrogenase
   D-Glucose 6-phosphate + NADP+ → 6-phospho-D-glucono-1,5-lactone + H+ + NADPH  (cytosol)
   Genes: ERR2221273.contigs.RAST.CDS.2130

16. Ribokinase, EC 2.7.1.15
   ATP + D-ribose → ADP + H+ + alpha-D-Ribose 5-phosphate  (cytosol)
   Genes: ERR2221273.contigs.RAST.CDS.661

17. Phosphoribosylpyrophosphate Synthetase, EC 2.7.6.1
   ATP + alpha-D-Ribose 5-phosphate ⇌ AMP + H+ + 5-Phospho-alpha-D-ribose 1-diphosphate  (cytosol)
   Genes: ERR2221273.contigs.RAST.CDS.1462

18. D-Ribulokinase, EC 2.7.1.47
   ATP + D-ribulose → ADP + H+ + D-ribulose 5-phosphate(2-)  (cytosol)
   Genes: ERR2221273.contigs.RAST.CDS.3073

19. L-ribulokinase (L-ribulose), EC 2.7.1.16
   ATP + L-Ribulose → ADP + H+ + L-Ribulose 5-phosphate  (cytosol)
   Genes: ERR2221273.contigs.RAST.CDS.3073

20. Xylulokinase, EC 2.7.1.17
   ATP + D-xylulose → ADP + H+ + D-xylulose 5-phosphate(2-)  (cytosol)
   Genes: ERR2221273.contigs.RAST.CDS.2511